Starch and sucrose metabolism in an organism or community that the file does not name
Subsystem of SRR9274653.asm1 (Gibbons-Lab/2021_microbiome_course_data), a genome-scale metabolic model of an organism or community that the file does not name. It holds 13 reactions and 13 genes.
The model file names no subsystems; reactions are grouped by the subsystem or pathway that their identifiers have in BiGG, VMH, KEGG or MetaCyc, so a group may be only a fragment of its pathway.

1. Beta-glucosidase (BGLA), EC 3.2.1.21, 3.2.1.74
   Cellobiose + H2O <=> 2 D-Glucose  (cytosol)
   Genes: k141_24_10 or k141_24_4

2. Maltose 6  phosphate glucosidase (MAL6PG), EC 3.2.1.122
   H2O + Maltose 6'-phosphate <=> D-Glucose 6-phosphate + D-Glucose  (cytosol)

3. Beta-glucoside kinase (BGLK)
   ATP + Cellobiose + H2O => ADP + D-Glucose 6-phosphate + D-Glucose + H+  (cytosol)
   Genes: k141_30_479

4. FFSD_2
   H2O + Sucrose 6-phosphate => Beta-D-fructose + D-Glucose 6-phosphate  (cytosol)
   Genes: k141_23_207

5. RXN-12960 (MAK)
   ATP + Maltose <=> ADP + H+ + Alpha-maltose 1-phosphate  (cytosol)
   Genes: k141_12_10

6. Maltosyltransferase  4 units specific (MALTT)
   2 Alpha-maltose 1-phosphate => Glycogen 4 units linear glucan + 2 Phosphate  (cytosol)
   Genes: k141_20_54

7. 1 4 alpha glucan branching enzyme  glyg4n   bglyg4n (GLBRAN3)
   Glycogen 4 units linear glucan => Branching glycogen 4 units  (cytosol)
   Genes: k141_30_212

8. Glycogen phosphorylase  4 units (GLCP4)
   Branching glycogen 4 units + 4 Phosphate => 4 D-Glucose 1-phosphate  (cytosol)
   Genes: k141_0_40

9. Glycogen debranching enzyme  bglyg4n   glyg4n (GLDBRAN3)
   Branching glycogen 4 units => Glycogen 4 units linear glucan  (cytosol)
   Genes: k141_30_195

10. Glycogen phosphorylase  4 units (GLCP3)
   Glycogen 4 units linear glucan + 4 Phosphate => 4 D-Glucose 1-phosphate  (cytosol)
   Genes: k141_0_40

11. Isoamylase (ISOAML)
   Branching glycogen 4 units + H2O => Maltotetraose  (cytosol)
   Genes: k141_30_195

12. Alpha glucosidase (MALT), EC 3.2.1.20
   H2O + Maltose => 2 D-Glucose  (cytosol)
   Genes: k141_27_3 or k141_27_38 or k141_30_463

13. MNXR86162 (PEPA)
   Maltose + Phosphate => H2O + Maltose 6'-phosphate  (cytosol)
   Genes: k141_0_63

Genes: k141_24_10, k141_24_4, k141_30_479, k141_23_207, k141_30_212, k141_0_40, k141_30_195, k141_12_10, k141_27_3, k141_27_38, k141_30_463, k141_20_54, k141_0_63